Reactions with no subsystem in an organism or community that the file does not name (part 13 of 15)
Subsystem of P_putida_iJP962 (ankueken/SCC), a genome-scale metabolic model of an organism or community that the file does not name. It holds 3667 reactions and 905 genes.

reaction | equation | compartment | EC | gene rule | PMID
IR01582_k1_rev: N-Succinyl-LL-2,6-diaminoheptanedioate amidohydrolase_k1 | Enzyme_GPR_381_complex -> H2O + N-Succinyl-LL-2,6-diaminoheptanedioate + Enzyme_GPR_381 | several | - | PP1525 | -
Enzyme_GPR_381_Import_Export | Enzyme_GPR_381 -> | several | - | unknown gene | -
IR01582_k2: N-Succinyl-LL-2,6-diaminoheptanedioate amidohydrolase_k2 | Enzyme_GPR_381_complex -> LL-2,6-Diaminoheptanedioate + Succinate + Enzyme_GPR_381 | several | - | PP1525 | -
Enzyme_GPR_119_Import_Export | Enzyme_GPR_119 -> | several | - | unknown gene | -
IR03879_k1: L-Histidinol-phosphate phosphohydrolase_k1 | H2O + L-Histidinol phosphate + Enzyme_GPR_154 -> Enzyme_GPR_154_complex | several | - | Empty_grRule_20 | -
IR03879_k1_rev: L-Histidinol-phosphate phosphohydrolase_k1 | Enzyme_GPR_154_complex -> H2O + L-Histidinol phosphate + Enzyme_GPR_154 | several | - | Empty_grRule_20 | -
Enzyme_GPR_154_Import_Export | Enzyme_GPR_154 -> | several | - | unknown gene | -
IR03879_k2: L-Histidinol-phosphate phosphohydrolase_k2 | Enzyme_GPR_154_complex -> L-Histidinol + Orthophosphate + Enzyme_GPR_154 | several | - | Empty_grRule_20 | -
IR03610_k1: L-Histidinol:NAD+ oxidoreductase_k1 | H2O + L-Histidinol + 2 NAD+ + Enzyme_GPR_321 -> Enzyme_GPR_321_complex | several | - | PP0966 | -
IR03610_k1_rev: L-Histidinol:NAD+ oxidoreductase_k1 | Enzyme_GPR_321_complex -> H2O + L-Histidinol + 2 NAD+ + Enzyme_GPR_321 | several | - | PP0966 | -
Enzyme_GPR_321_Import_Export | Enzyme_GPR_321 -> | several | - | unknown gene | -
IR03610_k2: L-Histidinol:NAD+ oxidoreductase_k2 | Enzyme_GPR_321_complex -> 3 H+ + L-Histidine + 2 NADH + Enzyme_GPR_321 | several | - | PP0966 | -
Enzyme_GPR_8_Import_Export | Enzyme_GPR_8 -> | several | - | unknown gene | -
Enzyme_GPR_24_Import_Export | Enzyme_GPR_24 -> | several | - | unknown gene | -
IR08747_k1_rev: GLUabc_k1 | Enzyme_GPR_24_complex -> L-Glutamate[e] + H2O + ATP + Enzyme_GPR_24 | several | - | PP1071 and PP1069 and PP1070 and PP1068 | -
EX_EC0023_k1: EX EC0023_k1 | L-Glutamate[e] + Enzyme_GPR_141 -> Enzyme_GPR_141_complex | several | - | Empty_grRule_119 | -
EX_EC0023_k1_rev: EX EC0023_k1 | Enzyme_GPR_141_complex -> L-Glutamate[e] + Enzyme_GPR_141 | several | - | Empty_grRule_119 | -
EX_EC0023_k2_rev: EX EC0023_k2 | Enzyme_GPR_141 -> Enzyme_GPR_141_complex | several | - | Empty_grRule_119 | -
EX_EC0023_k2: EX EC0023_k2 | Enzyme_GPR_141_complex -> Enzyme_GPR_141 | several | - | Empty_grRule_119 | -
Enzyme_GPR_141_Import_Export | Enzyme_GPR_141 -> | several | - | unknown gene | -
IR08747_k2: GLUabc_k2 | Enzyme_GPR_24_complex -> L-Glutamate + ADP + Orthophosphate + H+ + Enzyme_GPR_24 | several | - | PP1071 and PP1069 and PP1070 and PP1068 | -
EX_EC0041_k1: EX EC0041_k1 | L-Aspartate[e] + Enzyme_GPR_135 -> Enzyme_GPR_135_complex | several | - | Empty_grRule_113 | -
EX_EC0041_k1_rev: EX EC0041_k1 | Enzyme_GPR_135_complex -> L-Aspartate[e] + Enzyme_GPR_135 | several | - | Empty_grRule_113 | -
EX_EC0041_k2_rev: EX EC0041_k2 | Enzyme_GPR_135 -> Enzyme_GPR_135_complex | several | - | Empty_grRule_113 | -
EX_EC0041_k2: EX EC0041_k2 | Enzyme_GPR_135_complex -> Enzyme_GPR_135 | several | - | Empty_grRule_113 | -
Enzyme_GPR_135_Import_Export | Enzyme_GPR_135 -> | several | - | unknown gene | -
EX_EC0067_k1: EX EC0067_k1 | L-Tyrosine[e] + Enzyme_GPR_125 -> Enzyme_GPR_125_complex | several | - | Empty_grRule_104 | -
EX_EC0067_k1_rev: EX EC0067_k1 | Enzyme_GPR_125_complex -> L-Tyrosine[e] + Enzyme_GPR_125 | several | - | Empty_grRule_104 | -
EX_EC0067_k2_rev: EX EC0067_k2 | Enzyme_GPR_125 -> Enzyme_GPR_125_complex | several | - | Empty_grRule_104 | -
EX_EC0067_k2: EX EC0067_k2 | Enzyme_GPR_125_complex -> Enzyme_GPR_125 | several | - | Empty_grRule_104 | -
Enzyme_GPR_125_Import_Export | Enzyme_GPR_125 -> | several | - | unknown gene | -
EX_EC0304_k1: EX EC0304_k1 | Xanthine[e] + Enzyme_GPR_209 -> Enzyme_GPR_209_complex | several | - | Empty_grRule_70 | -
EX_EC0304_k1_rev: EX EC0304_k1 | Enzyme_GPR_209_complex -> Xanthine[e] + Enzyme_GPR_209 | several | - | Empty_grRule_70 | -
EX_EC0304_k2_rev: EX EC0304_k2 | Enzyme_GPR_209 -> Enzyme_GPR_209_complex | several | - | Empty_grRule_70 | -
EX_EC0304_k2: EX EC0304_k2 | Enzyme_GPR_209_complex -> Enzyme_GPR_209 | several | - | Empty_grRule_70 | -
Enzyme_GPR_209_Import_Export | Enzyme_GPR_209 -> | several | - | unknown gene | -
EX_EC0071_k1: EX EC0071_k1 | Urea[e] + Enzyme_GPR_215 -> Enzyme_GPR_215_complex | several | - | Empty_grRule_76 | -
EX_EC0071_k1_rev: EX EC0071_k1 | Enzyme_GPR_215_complex -> Urea[e] + Enzyme_GPR_215 | several | - | Empty_grRule_76 | -
EX_EC0071_k2_rev: EX EC0071_k2 | Enzyme_GPR_215 -> Enzyme_GPR_215_complex | several | - | Empty_grRule_76 | -
EX_EC0071_k2: EX EC0071_k2 | Enzyme_GPR_215_complex -> Enzyme_GPR_215 | several | - | Empty_grRule_76 | -
Enzyme_GPR_215_Import_Export | Enzyme_GPR_215 -> | several | - | unknown gene | -
EX_EC0201_k1: EX EC0201_k1 | Nitrate[e] + Enzyme_GPR_237 -> Enzyme_GPR_237_complex | several | - | Empty_grRule_96 | -
EX_EC0201_k1_rev: EX EC0201_k1 | Enzyme_GPR_237_complex -> Nitrate[e] + Enzyme_GPR_237 | several | - | Empty_grRule_96 | -
EX_EC0201_k2_rev: EX EC0201_k2 | Enzyme_GPR_237 -> Enzyme_GPR_237_complex | several | - | Empty_grRule_96 | -
EX_EC0201_k2: EX EC0201_k2 | Enzyme_GPR_237_complex -> Enzyme_GPR_237 | several | - | Empty_grRule_96 | -
Enzyme_GPR_237_Import_Export | Enzyme_GPR_237 -> | several | - | unknown gene | -
Enzyme_GPR_433_Import_Export | Enzyme_GPR_433 -> | several | - | unknown gene | -
IR10074_k2: nitrate transport in via proton symport_k2 | Enzyme_GPR_433_complex -> Nitrate + H+ + Enzyme_GPR_433 | several | - | PP2092 | -
IR04855_k1: NADH:nitrate oxidoreductase (R)_k1 | Nitrate + H+ + NADH + Enzyme_GPR_395 -> Enzyme_GPR_395_complex | several | - | PP1703 | -
IR04855_k1_rev: NADH:nitrate oxidoreductase (R)_k1 | Enzyme_GPR_395_complex -> Nitrate + H+ + NADH + Enzyme_GPR_395 | several | - | PP1703 | -
Enzyme_GPR_395_Import_Export | Enzyme_GPR_395 -> | several | - | unknown gene | -
IR04855_k2: NADH:nitrate oxidoreductase (R)_k2 | Enzyme_GPR_395_complex -> H2O + Nitrite + NAD+ + Enzyme_GPR_395 | several | - | PP1703 | -
Enzyme_GPR_1_Import_Export | Enzyme_GPR_1 -> | several | - | unknown gene | -
IR09733_k2: Nitrate ABC transport_k2 | Enzyme_GPR_1_complex -> ADP + Orthophosphate + Nitrate + H+ + Enzyme_GPR_1 | several | - | (PP0207 or PP3636) and (PP0208 or PP3635) and (PP0209 or PP3637) | -
Enzyme_GPR_2_Import_Export_rev: Enzyme GPR 2 Import Export | -> Enzyme_GPR_2 | several | - | unknown gene | -
Enzyme_GPR_3_Import_Export_rev: Enzyme GPR 3 Import Export | -> Enzyme_GPR_3 | several | - | unknown gene | -
Enzyme_GPR_4_Import_Export_rev: Enzyme GPR 4 Import Export | -> Enzyme_GPR_4 | several | - | unknown gene | -
Enzyme_GPR_5_Import_Export_rev: Enzyme GPR 5 Import Export | -> Enzyme_GPR_5 | several | - | unknown gene | -
Enzyme_GPR_6_Import_Export_rev: Enzyme GPR 6 Import Export | -> Enzyme_GPR_6 | several | - | unknown gene | -
Enzyme_GPR_7_Import_Export_rev: Enzyme GPR 7 Import Export | -> Enzyme_GPR_7 | several | - | unknown gene | -
Enzyme_GPR_8_Import_Export_rev: Enzyme GPR 8 Import Export | -> Enzyme_GPR_8 | several | - | unknown gene | -
Enzyme_GPR_9_Import_Export_rev: Enzyme GPR 9 Import Export | -> Enzyme_GPR_9 | several | - | unknown gene | -
IR08663_k1: CYSabc_k1 | L-Cysteine[e] + H2O + ATP + Enzyme_GPR_9 -> Enzyme_GPR_9_complex | several | - | PP0226 and PP0227 and PP0225 | -
IR08663_k1_rev: CYSabc_k1 | Enzyme_GPR_9_complex -> L-Cysteine[e] + H2O + ATP + Enzyme_GPR_9 | several | - | PP0226 and PP0227 and PP0225 | -
EX_EC0082_k1: EX EC0082_k1 | L-Cysteine[e] + Enzyme_GPR_212 -> Enzyme_GPR_212_complex | several | - | Empty_grRule_73 | -
EX_EC0082_k1_rev: EX EC0082_k1 | Enzyme_GPR_212_complex -> L-Cysteine[e] + Enzyme_GPR_212 | several | - | Empty_grRule_73 | -
EX_EC0082_k2_rev: EX EC0082_k2 | Enzyme_GPR_212 -> Enzyme_GPR_212_complex | several | - | Empty_grRule_73 | -
EX_EC0082_k2: EX EC0082_k2 | Enzyme_GPR_212_complex -> Enzyme_GPR_212 | several | - | Empty_grRule_73 | -
Enzyme_GPR_212_Import_Export | Enzyme_GPR_212 -> | several | - | unknown gene | -
Enzyme_GPR_9_Import_Export | Enzyme_GPR_9 -> | several | - | unknown gene | -
IR08663_k2: CYSabc_k2 | Enzyme_GPR_9_complex -> ADP + L-Cysteine + Orthophosphate + H+ + Enzyme_GPR_9 | several | - | PP0226 and PP0227 and PP0225 | -
Enzyme_GPR_10_Import_Export_rev: Enzyme GPR 10 Import Export | -> Enzyme_GPR_10 | several | - | unknown gene | -
Enzyme_GPR_11_Import_Export_rev: Enzyme GPR 11 Import Export | -> Enzyme_GPR_11 | several | - | unknown gene | -
Enzyme_GPR_12_Import_Export_rev: Enzyme GPR 12 Import Export | -> Enzyme_GPR_12 | several | - | unknown gene | -
Enzyme_GPR_13_Import_Export_rev: Enzyme GPR 13 Import Export | -> Enzyme_GPR_13 | several | - | unknown gene | -
Enzyme_GPR_14_Import_Export_rev: Enzyme GPR 14 Import Export | -> Enzyme_GPR_14 | several | - | unknown gene | -
Enzyme_GPR_15_Import_Export_rev: Enzyme GPR 15 Import Export | -> Enzyme_GPR_15 | several | - | unknown gene | -
Enzyme_GPR_16_Import_Export_rev: Enzyme GPR 16 Import Export | -> Enzyme_GPR_16 | several | - | unknown gene | -
Enzyme_GPR_17_Import_Export_rev: Enzyme GPR 17 Import Export | -> Enzyme_GPR_17 | several | - | unknown gene | -
Enzyme_GPR_18_Import_Export_rev: Enzyme GPR 18 Import Export | -> Enzyme_GPR_18 | several | - | unknown gene | -
Enzyme_GPR_19_Import_Export_rev: Enzyme GPR 19 Import Export | -> Enzyme_GPR_19 | several | - | unknown gene | -
Enzyme_GPR_20_Import_Export_rev: Enzyme GPR 20 Import Export | -> Enzyme_GPR_20 | several | - | unknown gene | -
Enzyme_GPR_21_Import_Export_rev: Enzyme GPR 21 Import Export | -> Enzyme_GPR_21 | several | - | unknown gene | -
Enzyme_GPR_22_Import_Export_rev: Enzyme GPR 22 Import Export | -> Enzyme_GPR_22 | several | - | unknown gene | -
Enzyme_GPR_23_Import_Export_rev: Enzyme GPR 23 Import Export | -> Enzyme_GPR_23 | several | - | unknown gene | -
IR09592_k1: Glucose ABC transport_k1 | D-Glucose[e] + H2O + ATP + Enzyme_GPR_23 -> Enzyme_GPR_23_complex | several | - | PP1018 and (PP1017 or PP1016) and PP1015 | -
IR09592_k1_rev: Glucose ABC transport_k1 | Enzyme_GPR_23_complex -> D-Glucose[e] + H2O + ATP + Enzyme_GPR_23 | several | - | PP1018 and (PP1017 or PP1016) and PP1015 | -
IR09304_k1: Glucose dehydrogenase (membrane)_k1 | D-Glucose[e] + NADP+ + Enzyme_GPR_375 -> Enzyme_GPR_375_complex | several | - | PP1444 | -
IR09304_k1_rev: Glucose dehydrogenase (membrane)_k1 | Enzyme_GPR_375_complex -> D-Glucose[e] + NADP+ + Enzyme_GPR_375 | several | - | PP1444 | -
EX_EC0027_k1: EX EC0027_k1 | D-Glucose[e] + Enzyme_GPR_122 -> Enzyme_GPR_122_complex | several | - | Empty_grRule_101 | -
EX_EC0027_k1_rev: EX EC0027_k1 | Enzyme_GPR_122_complex -> D-Glucose[e] + Enzyme_GPR_122 | several | - | Empty_grRule_101 | -
EX_EC0027_k2_rev: EX EC0027_k2 | Enzyme_GPR_122 -> Enzyme_GPR_122_complex | several | - | Empty_grRule_101 | -
EX_EC0027_k2: EX EC0027_k2 | Enzyme_GPR_122_complex -> Enzyme_GPR_122 | several | - | Empty_grRule_101 | -
Enzyme_GPR_122_Import_Export | Enzyme_GPR_122 -> | several | - | unknown gene | -
Enzyme_GPR_375_Import_Export | Enzyme_GPR_375 -> | several | - | unknown gene | -
IR09304_k2: Glucose dehydrogenase (membrane)_k2 | Enzyme_GPR_375_complex -> 1,5-Gluconolactone[e] + NADPH + H+ + Enzyme_GPR_375 | several | - | PP1444 | -
Enzyme_GPR_23_Import_Export | Enzyme_GPR_23 -> | several | - | unknown gene | -
IR09592_k2: Glucose ABC transport_k2 | Enzyme_GPR_23_complex -> ADP + D-Glucose + Orthophosphate + H+ + Enzyme_GPR_23 | several | - | PP1018 and (PP1017 or PP1016) and PP1015 | -
IR00149_k1: ATP:D-glucose 6-phosphotransferase_k1 | D-Glucose + ATP + Enzyme_GPR_329 -> Enzyme_GPR_329_complex | several | - | PP1011 | -
IR00149_k1_rev: ATP:D-glucose 6-phosphotransferase_k1 | Enzyme_GPR_329_complex -> D-Glucose + ATP + Enzyme_GPR_329 | several | - | PP1011 | -
Enzyme_GPR_329_Import_Export | Enzyme_GPR_329 -> | several | - | unknown gene | -
IR00149_k2: ATP:D-glucose 6-phosphotransferase_k2 | Enzyme_GPR_329_complex -> ADP + D-Glucose 6-phosphate + H+ + Enzyme_GPR_329 | several | - | PP1011 | -
Enzyme_GPR_24_Import_Export_rev: Enzyme GPR 24 Import Export | -> Enzyme_GPR_24 | several | - | unknown gene | -
Enzyme_GPR_25_Import_Export_rev: Enzyme GPR 25 Import Export | -> Enzyme_GPR_25 | several | - | unknown gene | -
IR08729_k1: iron (II) transport via ABC system_k1 | Iron[e] + H2O + ATP + Enzyme_GPR_25 -> Enzyme_GPR_25_complex | several | - | PP1078 and (PP4881 or PP5196) and (PP4882 or PP5195) | -
IR08729_k1_rev: iron (II) transport via ABC system_k1 | Enzyme_GPR_25_complex -> Iron[e] + H2O + ATP + Enzyme_GPR_25 | several | - | PP1078 and (PP4881 or PP5196) and (PP4882 or PP5195) | -
EX_EC0021_k1: EX EC0021_k1 | Iron[e] + Enzyme_GPR_134 -> Enzyme_GPR_134_complex | several | - | Empty_grRule_112 | -
EX_EC0021_k1_rev: EX EC0021_k1 | Enzyme_GPR_134_complex -> Iron[e] + Enzyme_GPR_134 | several | - | Empty_grRule_112 | -
EX_EC0021_k2_rev: EX EC0021_k2 | Enzyme_GPR_134 -> Enzyme_GPR_134_complex | several | - | Empty_grRule_112 | -
EX_EC0021_k2: EX EC0021_k2 | Enzyme_GPR_134_complex -> Enzyme_GPR_134 | several | - | Empty_grRule_112 | -
Enzyme_GPR_134_Import_Export | Enzyme_GPR_134 -> | several | - | unknown gene | -
Enzyme_GPR_25_Import_Export | Enzyme_GPR_25 -> | several | - | unknown gene | -
IR08729_k2: iron (II) transport via ABC system_k2 | Enzyme_GPR_25_complex -> ADP + Iron + Orthophosphate + H+ + Enzyme_GPR_25 | several | - | PP1078 and (PP4881 or PP5196) and (PP4882 or PP5195) | -
Enzyme_GPR_26_Import_Export_rev: Enzyme GPR 26 Import Export | -> Enzyme_GPR_26 | several | - | unknown gene | -
Enzyme_GPR_27_Import_Export_rev: Enzyme GPR 27 Import Export | -> Enzyme_GPR_27 | several | - | unknown gene | -
Enzyme_GPR_28_Import_Export_rev: Enzyme GPR 28 Import Export | -> Enzyme_GPR_28 | several | - | unknown gene | -
Enzyme_GPR_29_Import_Export_rev: Enzyme GPR 29 Import Export | -> Enzyme_GPR_29 | several | - | unknown gene | -
Enzyme_GPR_30_Import_Export_rev: Enzyme GPR 30 Import Export | -> Enzyme_GPR_30 | several | - | unknown gene | -
Enzyme_GPR_31_Import_Export_rev: Enzyme GPR 31 Import Export | -> Enzyme_GPR_31 | several | - | unknown gene | -
Enzyme_GPR_32_Import_Export_rev: Enzyme GPR 32 Import Export | -> Enzyme_GPR_32 | several | - | unknown gene | -
Enzyme_GPR_33_Import_Export_rev: Enzyme GPR 33 Import Export | -> Enzyme_GPR_33 | several | - | unknown gene | -
Enzyme_GPR_34_Import_Export_rev: Enzyme GPR 34 Import Export | -> Enzyme_GPR_34 | several | - | unknown gene | -
IR00283_k1: ATP:sulfate adenylyltransferase_k1 | Sulfate + H+ + ATP + Enzyme_GPR_34 -> Enzyme_GPR_34_complex | several | - | PP1304 and PP1303 | -
IR00283_k1_rev: ATP:sulfate adenylyltransferase_k1 | Enzyme_GPR_34_complex -> Sulfate + H+ + ATP + Enzyme_GPR_34 | several | - | PP1304 and PP1303 | -
Enzyme_GPR_34_Import_Export | Enzyme_GPR_34 -> | several | - | unknown gene | -
IR00283_k2: ATP:sulfate adenylyltransferase_k2 | Enzyme_GPR_34_complex -> Pyrophosphate + Adenylylsulfate + Enzyme_GPR_34 | several | - | PP1304 and PP1303 | -
IR00265_k1: ATP:adenylylsulfate 3'-phosphotransferase_k1 | ATP + Adenylylsulfate + Enzyme_GPR_355 -> Enzyme_GPR_355_complex | several | - | PP1304 | -
IR00265_k1_rev: ATP:adenylylsulfate 3'-phosphotransferase_k1 | Enzyme_GPR_355_complex -> ATP + Adenylylsulfate + Enzyme_GPR_355 | several | - | PP1304 | -
Enzyme_GPR_355_Import_Export | Enzyme_GPR_355 -> | several | - | unknown gene | -
IR00265_k2: ATP:adenylylsulfate 3'-phosphotransferase_k2 | Enzyme_GPR_355_complex -> ADP + 3'-Phosphoadenylyl sulfate + H+ + Enzyme_GPR_355 | several | - | PP1304 | -
Enzyme_GPR_35_Import_Export_rev: Enzyme GPR 35 Import Export | -> Enzyme_GPR_35 | several | - | unknown gene | -
Enzyme_GPR_36_Import_Export_rev: Enzyme GPR 36 Import Export | -> Enzyme_GPR_36 | several | - | unknown gene | -
Enzyme_GPR_37_Import_Export_rev: Enzyme GPR 37 Import Export | -> Enzyme_GPR_37 | several | - | unknown gene | -
Enzyme_GPR_38_Import_Export_rev: Enzyme GPR 38 Import Export | -> Enzyme_GPR_38 | several | - | unknown gene | -
Enzyme_GPR_39_Import_Export_rev: Enzyme GPR 39 Import Export | -> Enzyme_GPR_39 | several | - | unknown gene | -
Enzyme_GPR_40_Import_Export_rev: Enzyme GPR 40 Import Export | -> Enzyme_GPR_40 | several | - | unknown gene | -
Enzyme_GPR_41_Import_Export_rev: Enzyme GPR 41 Import Export | -> Enzyme_GPR_41 | several | - | unknown gene | -
Enzyme_GPR_42_Import_Export_rev: Enzyme GPR 42 Import Export | -> Enzyme_GPR_42 | several | - | unknown gene | -
Enzyme_GPR_43_Import_Export_rev: Enzyme GPR 43 Import Export | -> Enzyme_GPR_43 | several | - | unknown gene | -
Enzyme_GPR_44_Import_Export_rev: Enzyme GPR 44 Import Export | -> Enzyme_GPR_44 | several | - | unknown gene | -
Enzyme_GPR_45_Import_Export_rev: Enzyme GPR 45 Import Export | -> Enzyme_GPR_45 | several | - | unknown gene | -
Enzyme_GPR_46_Import_Export_rev: Enzyme GPR 46 Import Export | -> Enzyme_GPR_46 | several | - | unknown gene | -
Enzyme_GPR_47_Import_Export_rev: Enzyme GPR 47 Import Export | -> Enzyme_GPR_47 | several | - | unknown gene | -
Enzyme_GPR_48_Import_Export_rev: Enzyme GPR 48 Import Export | -> Enzyme_GPR_48 | several | - | unknown gene | -
Enzyme_GPR_49_Import_Export_rev: Enzyme GPR 49 Import Export | -> Enzyme_GPR_49 | several | - | unknown gene | -
Enzyme_GPR_50_Import_Export_rev: Enzyme GPR 50 Import Export | -> Enzyme_GPR_50 | several | - | unknown gene | -
Enzyme_GPR_51_Import_Export_rev: Enzyme GPR 51 Import Export | -> Enzyme_GPR_51 | several | - | unknown gene | -
Enzyme_GPR_52_Import_Export_rev: Enzyme GPR 52 Import Export | -> Enzyme_GPR_52 | several | - | unknown gene | -
Enzyme_GPR_53_Import_Export_rev: Enzyme GPR 53 Import Export | -> Enzyme_GPR_53 | several | - | unknown gene | -
Enzyme_GPR_54_Import_Export_rev: Enzyme GPR 54 Import Export | -> Enzyme_GPR_54 | several | - | unknown gene | -
Enzyme_GPR_55_Import_Export_rev: Enzyme GPR 55 Import Export | -> Enzyme_GPR_55 | several | - | unknown gene | -
Enzyme_GPR_56_Import_Export_rev: Enzyme GPR 56 Import Export | -> Enzyme_GPR_56 | several | - | unknown gene | -
Enzyme_GPR_57_Import_Export_rev: Enzyme GPR 57 Import Export | -> Enzyme_GPR_57 | several | - | unknown gene | -
Enzyme_GPR_58_Import_Export_rev: Enzyme GPR 58 Import Export | -> Enzyme_GPR_58 | several | - | unknown gene | -
Enzyme_GPR_59_Import_Export_rev: Enzyme GPR 59 Import Export | -> Enzyme_GPR_59 | several | - | unknown gene | -
Enzyme_GPR_60_Import_Export_rev: Enzyme GPR 60 Import Export | -> Enzyme_GPR_60 | several | - | unknown gene | -
Enzyme_GPR_61_Import_Export_rev: Enzyme GPR 61 Import Export | -> Enzyme_GPR_61 | several | - | unknown gene | -
Enzyme_GPR_62_Import_Export_rev: Enzyme GPR 62 Import Export | -> Enzyme_GPR_62 | several | - | unknown gene | -
Enzyme_GPR_63_Import_Export_rev: Enzyme GPR 63 Import Export | -> Enzyme_GPR_63 | several | - | unknown gene | -
Enzyme_GPR_64_Import_Export_rev: Enzyme GPR 64 Import Export | -> Enzyme_GPR_64 | several | - | unknown gene | -
Enzyme_GPR_65_Import_Export_rev: Enzyme GPR 65 Import Export | -> Enzyme_GPR_65 | several | - | unknown gene | -
Enzyme_GPR_66_Import_Export_rev: Enzyme GPR 66 Import Export | -> Enzyme_GPR_66 | several | - | unknown gene | -
Enzyme_GPR_67_Import_Export_rev: Enzyme GPR 67 Import Export | -> Enzyme_GPR_67 | several | - | unknown gene | -
Enzyme_GPR_68_Import_Export_rev: Enzyme GPR 68 Import Export | -> Enzyme_GPR_68 | several | - | unknown gene | -
Enzyme_GPR_69_Import_Export_rev: Enzyme GPR 69 Import Export | -> Enzyme_GPR_69 | several | - | unknown gene | -
IR08872_k1: RIBabc_k1 | D-Ribose[e] + H2O + ATP + Enzyme_GPR_69 -> Enzyme_GPR_69_complex | several | - | PP2454 and PP2455 and PP2456 | -
IR08872_k1_rev: RIBabc_k1 | Enzyme_GPR_69_complex -> D-Ribose[e] + H2O + ATP + Enzyme_GPR_69 | several | - | PP2454 and PP2455 and PP2456 | -
EX_EC0103_k1: EX EC0103_k1 | D-Ribose[e] + Enzyme_GPR_235 -> Enzyme_GPR_235_complex | several | - | Empty_grRule_94 | -
EX_EC0103_k1_rev: EX EC0103_k1 | Enzyme_GPR_235_complex -> D-Ribose[e] + Enzyme_GPR_235 | several | - | Empty_grRule_94 | -
EX_EC0103_k2_rev: EX EC0103_k2 | Enzyme_GPR_235 -> Enzyme_GPR_235_complex | several | - | Empty_grRule_94 | -
EX_EC0103_k2: EX EC0103_k2 | Enzyme_GPR_235_complex -> Enzyme_GPR_235 | several | - | Empty_grRule_94 | -
Enzyme_GPR_235_Import_Export | Enzyme_GPR_235 -> | several | - | unknown gene | -
Enzyme_GPR_69_Import_Export | Enzyme_GPR_69 -> | several | - | unknown gene | -
IR08872_k2: RIBabc_k2 | Enzyme_GPR_69_complex -> ADP + Orthophosphate + D-Ribose + H+ + Enzyme_GPR_69 | several | - | PP2454 and PP2455 and PP2456 | -
Enzyme_GPR_70_Import_Export_rev: Enzyme GPR 70 Import Export | -> Enzyme_GPR_70 | several | - | unknown gene | -
Enzyme_GPR_71_Import_Export_rev: Enzyme GPR 71 Import Export | -> Enzyme_GPR_71 | several | - | unknown gene | -
Enzyme_GPR_72_Import_Export_rev: Enzyme GPR 72 Import Export | -> Enzyme_GPR_72 | several | - | unknown gene | -
Enzyme_GPR_73_Import_Export_rev: Enzyme GPR 73 Import Export | -> Enzyme_GPR_73 | several | - | unknown gene | -
Enzyme_GPR_74_Import_Export_rev: Enzyme GPR 74 Import Export | -> Enzyme_GPR_74 | several | - | unknown gene | -
Enzyme_GPR_75_Import_Export_rev: Enzyme GPR 75 Import Export | -> Enzyme_GPR_75 | several | - | unknown gene | -
IR00006_k1: Hydorogen-peroxide:hydrogen-peroxide oxidoreductase_k1 | 2 H2O2 + Enzyme_GPR_75 -> Enzyme_GPR_75_complex | several | - | (PP2887) or (PP0115) or (PP0481) or (PP3668) | -
IR00006_k1_rev: Hydorogen-peroxide:hydrogen-peroxide oxidoreductase_k1 | Enzyme_GPR_75_complex -> 2 H2O2 + Enzyme_GPR_75 | several | - | (PP2887) or (PP0115) or (PP0481) or (PP3668) | -
Enzyme_GPR_75_Import_Export | Enzyme_GPR_75 -> | several | - | unknown gene | -
IR00006_k2: Hydorogen-peroxide:hydrogen-peroxide oxidoreductase_k2 | Enzyme_GPR_75_complex -> 2 H2O + Oxygen + Enzyme_GPR_75 | several | - | (PP2887) or (PP0115) or (PP0481) or (PP3668) | -
Enzyme_GPR_76_Import_Export_rev: Enzyme GPR 76 Import Export | -> Enzyme_GPR_76 | several | - | unknown gene | -
Enzyme_GPR_77_Import_Export_rev: Enzyme GPR 77 Import Export | -> Enzyme_GPR_77 | several | - | unknown gene | -
Enzyme_GPR_78_Import_Export_rev: Enzyme GPR 78 Import Export | -> Enzyme_GPR_78 | several | - | unknown gene | -
Enzyme_GPR_79_Import_Export_rev: Enzyme GPR 79 Import Export | -> Enzyme_GPR_79 | several | - | unknown gene | -
Enzyme_GPR_80_Import_Export_rev: Enzyme GPR 80 Import Export | -> Enzyme_GPR_80 | several | - | unknown gene | -
Enzyme_GPR_81_Import_Export_rev: Enzyme GPR 81 Import Export | -> Enzyme_GPR_81 | several | - | unknown gene | -
Enzyme_GPR_82_Import_Export_rev: Enzyme GPR 82 Import Export | -> Enzyme_GPR_82 | several | - | unknown gene | -
Enzyme_GPR_83_Import_Export_rev: Enzyme GPR 83 Import Export | -> Enzyme_GPR_83 | several | - | unknown gene | -
Enzyme_GPR_84_Import_Export_rev: Enzyme GPR 84 Import Export | -> Enzyme_GPR_84 | several | - | unknown gene | -
Enzyme_GPR_85_Import_Export_rev: Enzyme GPR 85 Import Export | -> Enzyme_GPR_85 | several | - | unknown gene | -
IR04295_k1: GTP cyclohydrolase II (25drapp)_k1 | 3 H2O + GTP + Enzyme_GPR_85 -> Enzyme_GPR_85_complex | several | - | (PP3813) or (PP0522) or (PP0516) | -
IR04295_k1_rev: GTP cyclohydrolase II (25drapp)_k1 | Enzyme_GPR_85_complex -> 3 H2O + GTP + Enzyme_GPR_85 | several | - | (PP3813) or (PP0522) or (PP0516) | -
Enzyme_GPR_85_Import_Export | Enzyme_GPR_85 -> | several | - | unknown gene | -
IR04295_k2: GTP cyclohydrolase II (25drapp)_k2 | Enzyme_GPR_85_complex -> Pyrophosphate + 2,5-Diamino-6-hydroxy-4-(5'-phosphoribosylamino)-pyrimidine + Formate + 2 H+ + Enzyme_GPR_85 | several | - | (PP3813) or (PP0522) or (PP0516) | -
IR04297_k1: DHPPDA2_k1 | H2O + 2,5-Diamino-6-hydroxy-4-(5'-phosphoribosylamino)-pyrimidine + H+ + Enzyme_GPR_283 -> Enzyme_GPR_283_complex | several | - | PP0514 | -
IR04297_k1_rev: DHPPDA2_k1 | Enzyme_GPR_283_complex -> H2O + 2,5-Diamino-6-hydroxy-4-(5'-phosphoribosylamino)-pyrimidine + H+ + Enzyme_GPR_283 | several | - | PP0514 | -
IR06374_k1: 5-Amino-6-(5-phosphoribitylamino)uracil:NADP+ 1'-oxidoreductase (R)_k1 | 5-Amino-6-(5'-phosphoribosylamino)uracil + NADPH + H+ + Enzyme_GPR_283 -> Enzyme_GPR_283_complex | several | - | PP0514 | -
IR04297_k2: DHPPDA2_k2 | Enzyme_GPR_283_complex -> 5-Amino-6-(5'-phosphoribosylamino)uracil + NH4+ + Enzyme_GPR_283 | several | - | PP0514 | -
Enzyme_GPR_283_Import_Export | Enzyme_GPR_283 -> | several | - | unknown gene | -
IR06374_k1_rev: 5-Amino-6-(5-phosphoribitylamino)uracil:NADP+ 1'-oxidoreductase (R)_k1 | Enzyme_GPR_283_complex -> 5-Amino-6-(5'-phosphoribosylamino)uracil + NADPH + H+ + Enzyme_GPR_283 | several | - | PP0514 | -
IR06374_k2: 5-Amino-6-(5-phosphoribitylamino)uracil:NADP+ 1'-oxidoreductase (R)_k2 | Enzyme_GPR_283_complex -> NADP+ + 5-Amino-6-(5'-phosphoribitylamino)uracil + Enzyme_GPR_283 | several | - | PP0514 | -
IR08944_k1: PMDPHT_k1 | H2O + 5-Amino-6-(5'-phosphoribitylamino)uracil + Enzyme_GPR_517 -> Enzyme_GPR_517_complex | several | - | PP4565 | -
IR08944_k1_rev: PMDPHT_k1 | Enzyme_GPR_517_complex -> H2O + 5-Amino-6-(5'-phosphoribitylamino)uracil + Enzyme_GPR_517 | several | - | PP4565 | -
Enzyme_GPR_517_Import_Export | Enzyme_GPR_517 -> | several | - | unknown gene | -
IR08944_k2: PMDPHT_k2 | Enzyme_GPR_517_complex -> Orthophosphate + 4-(1-D-Ribitylamino)-5-amino-2,6-dihydroxypyrimidine + Enzyme_GPR_517 | several | - | PP4565 | -
Enzyme_GPR_86_Import_Export_rev: Enzyme GPR 86 Import Export | -> Enzyme_GPR_86 | several | - | unknown gene | -
Enzyme_GPR_87_Import_Export_rev: Enzyme GPR 87 Import Export | -> Enzyme_GPR_87 | several | - | unknown gene | -
Enzyme_GPR_88_Import_Export_rev: Enzyme GPR 88 Import Export | -> Enzyme_GPR_88 | several | - | unknown gene | -
Enzyme_GPR_89_Import_Export_rev: Enzyme GPR 89 Import Export | -> Enzyme_GPR_89 | several | - | unknown gene | -
Enzyme_GPR_90_Import_Export_rev: Enzyme GPR 90 Import Export | -> Enzyme_GPR_90 | several | - | unknown gene | -
Enzyme_GPR_91_Import_Export_rev: Enzyme GPR 91 Import Export | -> Enzyme_GPR_91 | several | - | unknown gene | -
Enzyme_GPR_92_Import_Export_rev: Enzyme GPR 92 Import Export | -> Enzyme_GPR_92 | several | - | unknown gene | -
Enzyme_GPR_93_Import_Export_rev: Enzyme GPR 93 Import Export | -> Enzyme_GPR_93 | several | - | unknown gene | -
Enzyme_GPR_94_Import_Export_rev: Enzyme GPR 94 Import Export | -> Enzyme_GPR_94 | several | - | unknown gene | -
Enzyme_GPR_95_Import_Export_rev: Enzyme GPR 95 Import Export | -> Enzyme_GPR_95 | several | - | unknown gene | -
Enzyme_GPR_96_Import_Export_rev: Enzyme GPR 96 Import Export | -> Enzyme_GPR_96 | several | - | unknown gene | -
Enzyme_GPR_97_Import_Export_rev: Enzyme GPR 97 Import Export | -> Enzyme_GPR_97 | several | - | unknown gene | -
Enzyme_GPR_98_Import_Export_rev: Enzyme GPR 98 Import Export | -> Enzyme_GPR_98 | several | - | unknown gene | -
Enzyme_GPR_99_Import_Export_rev: Enzyme GPR 99 Import Export | -> Enzyme_GPR_99 | several | - | unknown gene | -
Enzyme_GPR_100_Import_Export_rev: Enzyme GPR 100 Import Export | -> Enzyme_GPR_100 | several | - | unknown gene | -
IR08754_k1: L-histidine transport via ABC system_k1 | L-Histidine[e] + H2O + ATP + Enzyme_GPR_100 -> Enzyme_GPR_100_complex | several | - | PP4486 and (PP4484 or PP4485) and PP4486 | -
IR08754_k1_rev: L-histidine transport via ABC system_k1 | Enzyme_GPR_100_complex -> L-Histidine[e] + H2O + ATP + Enzyme_GPR_100 | several | - | PP4486 and (PP4484 or PP4485) and PP4486 | -
EX_EC0117_k1: EX EC0117_k1 | L-Histidine[e] + Enzyme_GPR_191 -> Enzyme_GPR_191_complex | several | - | Empty_grRule_54 | -
EX_EC0117_k1_rev: EX EC0117_k1 | Enzyme_GPR_191_complex -> L-Histidine[e] + Enzyme_GPR_191 | several | - | Empty_grRule_54 | -
EX_EC0117_k2_rev: EX EC0117_k2 | Enzyme_GPR_191 -> Enzyme_GPR_191_complex | several | - | Empty_grRule_54 | -
EX_EC0117_k2: EX EC0117_k2 | Enzyme_GPR_191_complex -> Enzyme_GPR_191 | several | - | Empty_grRule_54 | -
Enzyme_GPR_191_Import_Export | Enzyme_GPR_191 -> | several | - | unknown gene | -
Enzyme_GPR_100_Import_Export | Enzyme_GPR_100 -> | several | - | unknown gene | -
IR08754_k2: L-histidine transport via ABC system_k2 | Enzyme_GPR_100_complex -> ADP + Orthophosphate + H+ + L-Histidine + Enzyme_GPR_100 | several | - | PP4486 and (PP4484 or PP4485) and PP4486 | -
Enzyme_GPR_101_Import_Export_rev: Enzyme GPR 101 Import Export | -> Enzyme_GPR_101 | several | - | unknown gene | -
Enzyme_GPR_102_Import_Export_rev: Enzyme GPR 102 Import Export | -> Enzyme_GPR_102 | several | - | unknown gene | -
IR08755_k1: L-lysine transport via ABC system_k1 | L-Lysine[e] + H2O + ATP + Enzyme_GPR_102 -> Enzyme_GPR_102_complex | several | - | PP4493 and (PP4484 or PP4486) and PP4486 | -
IR08755_k1_rev: L-lysine transport via ABC system_k1 | Enzyme_GPR_102_complex -> L-Lysine[e] + H2O + ATP + Enzyme_GPR_102 | several | - | PP4493 and (PP4484 or PP4486) and PP4486 | -
EX_EC0039_k1: EX EC0039_k1 | L-Lysine[e] + Enzyme_GPR_202 -> Enzyme_GPR_202_complex | several | - | Empty_grRule_64 | -
EX_EC0039_k1_rev: EX EC0039_k1 | Enzyme_GPR_202_complex -> L-Lysine[e] + Enzyme_GPR_202 | several | - | Empty_grRule_64 | -
EX_EC0039_k2_rev: EX EC0039_k2 | Enzyme_GPR_202 -> Enzyme_GPR_202_complex | several | - | Empty_grRule_64 | -
EX_EC0039_k2: EX EC0039_k2 | Enzyme_GPR_202_complex -> Enzyme_GPR_202 | several | - | Empty_grRule_64 | -
Enzyme_GPR_202_Import_Export | Enzyme_GPR_202 -> | several | - | unknown gene | -
Enzyme_GPR_102_Import_Export | Enzyme_GPR_102 -> | several | - | unknown gene | -
IR08755_k2: L-lysine transport via ABC system_k2 | Enzyme_GPR_102_complex -> ADP + L-Lysine + Orthophosphate + H+ + Enzyme_GPR_102 | several | - | PP4493 and (PP4484 or PP4486) and PP4486 | -
Enzyme_GPR_103_Import_Export_rev: Enzyme GPR 103 Import Export | -> Enzyme_GPR_103 | several | - | unknown gene | -
Enzyme_GPR_104_Import_Export_rev: Enzyme GPR 104 Import Export | -> Enzyme_GPR_104 | several | - | unknown gene | -
Enzyme_GPR_105_Import_Export_rev: Enzyme GPR 105 Import Export | -> Enzyme_GPR_105 | several | - | unknown gene | -
Enzyme_GPR_106_Import_Export_rev: Enzyme GPR 106 Import Export | -> Enzyme_GPR_106 | several | - | unknown gene | -
Enzyme_GPR_107_Import_Export_rev: Enzyme GPR 107 Import Export | -> Enzyme_GPR_107 | several | - | unknown gene | -
Enzyme_GPR_108_Import_Export_rev: Enzyme GPR 108 Import Export | -> Enzyme_GPR_108 | several | - | unknown gene | -
Enzyme_GPR_109_Import_Export_rev: Enzyme GPR 109 Import Export | -> Enzyme_GPR_109 | several | - | unknown gene | -
Enzyme_GPR_110_Import_Export_rev: Enzyme GPR 110 Import Export | -> Enzyme_GPR_110 | several | - | unknown gene | -
IR08738_k1: L-glutamine transport via ABC system_k1 | L-Glutamine[e] + H2O + ATP + Enzyme_GPR_110 -> Enzyme_GPR_110_complex | several | - | PP5022 and (PP5023 or PP0656 or PP1069) and (PP4486 or PP5024 or PP1071) | -
IR08738_k1_rev: L-glutamine transport via ABC system_k1 | Enzyme_GPR_110_complex -> L-Glutamine[e] + H2O + ATP + Enzyme_GPR_110 | several | - | PP5022 and (PP5023 or PP0656 or PP1069) and (PP4486 or PP5024 or PP1071) | -
EX_EC0052_k1: EX EC0052_k1 | L-Glutamine[e] + Enzyme_GPR_128 -> Enzyme_GPR_128_complex | several | - | Empty_grRule_107 | -
EX_EC0052_k1_rev: EX EC0052_k1 | Enzyme_GPR_128_complex -> L-Glutamine[e] + Enzyme_GPR_128 | several | - | Empty_grRule_107 | -
EX_EC0052_k2_rev: EX EC0052_k2 | Enzyme_GPR_128 -> Enzyme_GPR_128_complex | several | - | Empty_grRule_107 | -
EX_EC0052_k2: EX EC0052_k2 | Enzyme_GPR_128_complex -> Enzyme_GPR_128 | several | - | Empty_grRule_107 | -
Enzyme_GPR_128_Import_Export | Enzyme_GPR_128 -> | several | - | unknown gene | -
Enzyme_GPR_110_Import_Export | Enzyme_GPR_110 -> | several | - | unknown gene | -
IR08738_k2: L-glutamine transport via ABC system_k2 | Enzyme_GPR_110_complex -> ADP + Orthophosphate + L-Glutamine + H+ + Enzyme_GPR_110 | several | - | PP5022 and (PP5023 or PP0656 or PP1069) and (PP4486 or PP5024 or PP1071) | -
Enzyme_GPR_111_Import_Export_rev: Enzyme GPR 111 Import Export | -> Enzyme_GPR_111 | several | - | unknown gene | -
Enzyme_GPR_112_Import_Export_rev: Enzyme GPR 112 Import Export | -> Enzyme_GPR_112 | several | - | unknown gene | -
IR08708_k1: SULabc_k1 | Sulfate[e] + H2O + ATP + Enzyme_GPR_112 -> Enzyme_GPR_112_complex | several | - | PP5168 and (PP5169 or PP5170) and (PP5171 or PP4305) | -
IR08708_k1_rev: SULabc_k1 | Enzyme_GPR_112_complex -> Sulfate[e] + H2O + ATP + Enzyme_GPR_112 | several | - | PP5168 and (PP5169 or PP5170) and (PP5171 or PP4305) | -
EX_EC0048_k1: EX EC0048_k1 | Sulfate[e] + Enzyme_GPR_126 -> Enzyme_GPR_126_complex | several | - | Empty_grRule_105 | -
EX_EC0048_k1_rev: EX EC0048_k1 | Enzyme_GPR_126_complex -> Sulfate[e] + Enzyme_GPR_126 | several | - | Empty_grRule_105 | -
EX_EC0048_k2_rev: EX EC0048_k2 | Enzyme_GPR_126 -> Enzyme_GPR_126_complex | several | - | Empty_grRule_105 | -
EX_EC0048_k2: EX EC0048_k2 | Enzyme_GPR_126_complex -> Enzyme_GPR_126 | several | - | Empty_grRule_105 | -
Enzyme_GPR_126_Import_Export | Enzyme_GPR_126 -> | several | - | unknown gene | -
Enzyme_GPR_112_Import_Export | Enzyme_GPR_112 -> | several | - | unknown gene | -
IR08708_k2: SULabc_k2 | Enzyme_GPR_112_complex -> ADP + Sulfate + Orthophosphate + H+ + Enzyme_GPR_112 | several | - | PP5168 and (PP5169 or PP5170) and (PP5171 or PP4305) | -
Enzyme_GPR_113_Import_Export_rev: Enzyme GPR 113 Import Export | -> Enzyme_GPR_113 | several | - | unknown gene | -
Enzyme_GPR_114_Import_Export_rev: Enzyme GPR 114 Import Export | -> Enzyme_GPR_114 | several | - | unknown gene | -
Enzyme_GPR_115_Import_Export_rev: Enzyme GPR 115 Import Export | -> Enzyme_GPR_115 | several | - | unknown gene | -
Enzyme_GPR_116_Import_Export_rev: Enzyme GPR 116 Import Export | -> Enzyme_GPR_116 | several | - | unknown gene | -
Enzyme_GPR_117_Import_Export_rev: Enzyme GPR 117 Import Export | -> Enzyme_GPR_117 | several | - | unknown gene | -
Enzyme_GPR_118_Import_Export_rev: Enzyme GPR 118 Import Export | -> Enzyme_GPR_118 | several | - | unknown gene | -
Enzyme_GPR_119_Import_Export_rev: Enzyme GPR 119 Import Export | -> Enzyme_GPR_119 | several | - | unknown gene | -
Enzyme_GPR_120_Import_Export_rev: Enzyme GPR 120 Import Export | -> Enzyme_GPR_120 | several | - | unknown gene | -
Enzyme_GPR_121_Import_Export_rev: Enzyme GPR 121 Import Export | -> Enzyme_GPR_121 | several | - | unknown gene | -
Enzyme_GPR_122_Import_Export_rev: Enzyme GPR 122 Import Export | -> Enzyme_GPR_122 | several | - | unknown gene | -
Enzyme_GPR_123_Import_Export_rev: Enzyme GPR 123 Import Export | -> Enzyme_GPR_123 | several | - | unknown gene | -
Enzyme_GPR_124_Import_Export_rev: Enzyme GPR 124 Import Export | -> Enzyme_GPR_124 | several | - | unknown gene | -
Enzyme_GPR_125_Import_Export_rev: Enzyme GPR 125 Import Export | -> Enzyme_GPR_125 | several | - | unknown gene | -
Enzyme_GPR_126_Import_Export_rev: Enzyme GPR 126 Import Export | -> Enzyme_GPR_126 | several | - | unknown gene | -
Enzyme_GPR_127_Import_Export_rev: Enzyme GPR 127 Import Export | -> Enzyme_GPR_127 | several | - | unknown gene | -
Enzyme_GPR_128_Import_Export_rev: Enzyme GPR 128 Import Export | -> Enzyme_GPR_128 | several | - | unknown gene | -
Enzyme_GPR_129_Import_Export_rev: Enzyme GPR 129 Import Export | -> Enzyme_GPR_129 | several | - | unknown gene | -
Enzyme_GPR_130_Import_Export_rev: Enzyme GPR 130 Import Export | -> Enzyme_GPR_130 | several | - | unknown gene | -
Enzyme_GPR_131_Import_Export_rev: Enzyme GPR 131 Import Export | -> Enzyme_GPR_131 | several | - | unknown gene | -
Enzyme_GPR_132_Import_Export_rev: Enzyme GPR 132 Import Export | -> Enzyme_GPR_132 | several | - | unknown gene | -
Enzyme_GPR_133_Import_Export_rev: Enzyme GPR 133 Import Export | -> Enzyme_GPR_133 | several | - | unknown gene | -
Enzyme_GPR_134_Import_Export_rev: Enzyme GPR 134 Import Export | -> Enzyme_GPR_134 | several | - | unknown gene | -
Enzyme_GPR_135_Import_Export_rev: Enzyme GPR 135 Import Export | -> Enzyme_GPR_135 | several | - | unknown gene | -
Enzyme_GPR_136_Import_Export_rev: Enzyme GPR 136 Import Export | -> Enzyme_GPR_136 | several | - | unknown gene | -
Enzyme_GPR_137_Import_Export_rev: Enzyme GPR 137 Import Export | -> Enzyme_GPR_137 | several | - | unknown gene | -